Pathway: Dioxin degradation - Achromobacter sp. 77
KEGG pathway acho00621
Organism: Achromobacter sp. 77 (Prokaryotes > Bacteria > Betaproteobacteria > Achromobacter)
Derived from the reference map by orthology, which does not show that the pathway is active here.
Only part of this genome's gene assignments is listed here.
Class: Metabolism > Xenobiotics biodegradation and metabolism

Reactions
2-Hydroxymuconate <=> gamma-Oxalocrotonate (R03966, EC 5.3.2.6). Catalysed by 4-oxalocrotonate tautomerase: H4P35_07365, H4P35_19400.
